939 (emmaatlls/git_repository_emma): Valine, leucine and isoleucine degradation
Organism: an organism or community that the file does not name
6 reactions and 4 genes.
The model file names no subsystems; reactions are grouped by the subsystem or pathway that their identifiers have in BiGG, VMH, KEGG or MetaCyc, so a group may be only a fragment of its pathway.

1. 2 Methylprop 2 enoyl CoA  2 Methylbut 2 enoyl CoA (ECOAH9ir), EC 4.2.1.17
   Trans-2-Methylbut-2-enoyl-CoA + H2O → (S)-3-Hydroxy-2-methylbutyryl-CoA  (cytosol)

2. 3 hydroxyacyl CoA dehydrogenase  2 Methylacetoacetyl CoA (HACD9), EC 1.1.1.178, 1.1.1.35
   (S)-3-Hydroxy-2-methylbutyryl-CoA + NAD+ ⇌ 2-Methyl-3-acetoacetyl-CoA + H+ + NADH  (cytosol)
   Genes: GFFONJ_02073 or GFFONJ_02388

3. 2-Methylacetyl-CoA thiolase (MACCOAT), EC 2.3.1.16, 2.3.1.9
   2-Methyl-3-acetoacetyl-CoA + CoA → Acetyl-CoA + Propanoyl-CoA  (cytosol)
   Genes: GFFONJ_02387

4. MCTC_1
   3-Methylbut-2-enoyl-CoA + ATP + Bicarbonate → 3-Methylglutaconyl-CoA + ADP + Phosphate + H+  (cytosol)
   Genes: GFFONJ_02385

5. Methylglutaconyl-CoA hydratase (MGCH), EC 4.2.1.18
   3-Methylglutaconyl-CoA + H2O ⇌ Hydroxymethylglutaryl CoA  (cytosol)

6. 2-oxoisovalerate dehydrogenase (acylating; 3-methyl-2-oxopentanoate) (OIVD3), EC 1.2.1.25
   (S)-3-Methyl-2-oxopentanoate + CoA + NAD+ → 2-Methylbutanoyl-CoA + CO2 + NADH  (cytosol)

Genes: GFFONJ_02073, GFFONJ_02388, GFFONJ_02387, GFFONJ_02385